Biosynthesis of ansamycins in Shewanella sp. (strain W3-18-1)
Subsystem of Path2Models BMID000000140728, a genome-scale metabolic model of Shewanella sp. (strain W3-18-1). It holds 1 reaction and 1 gene.
The model assigns no subsystems; reactions are grouped by the KEGG pathway of their KEGG reaction, so a group may be only a fragment of its pathway. Arrows are two-way because the pipeline did not curate directions.

reaction | equation | compartment | EC | gene rule | PMID
MNXR60191_i: sedoheptulose-7-phosphate:D-glyceraldehyde-3-phosphate glycolaldehydetransferase | sedoheptulose 7-phosphate(2-) + 1-deoxy-1-imino-D-erythrose 4-phosphate ⇌ 3-amino-3-deoxy-D-fructose 6-phosphate + D-ribose 5-phosphate | intracellular | 2.2.1.-, 2.2.1.1 | Sputw3181_3301 | -